AGORA 1.03 Bifidobacterium bifidum NCIMB 41171: Lysine metabolism
Organism: Bifidobacterium bifidum NCIMB 41171
11 reactions and 9 genes.

reaction | equation | compartment | EC | gene rule | PMID
AOXHEXCYCL: 6-Amino-2-oxohexanoate cyclation | 6-amino-2-oxohexanoic acid <=> 1-piperideine-2-carboxylate + Water | cytosol | - | - | -
DAPDA: N-acetyl-L,L-diaminopimelate deacetylase | Water + N6-Acetyl-LL-2,6-diaminoheptanedioate <=> LL-2,6-Diaminoheptanedioate + acetate | cytosol | 3.5.1.47 | 398513.5.peg.663 | -
26DAPLLAT: L,L-diaminopimelate aminotransferase | LL-2,6-Diaminoheptanedioate + 2-Oxoglutarate <=> L-glutamate(1-) + Water + proton + 2,3,4,5-Tetrahydrodipicolinate | cytosol | - | - | -
SDPTA: succinyldiaminopimelate transaminase | 2-Oxoglutarate + N-Succinyl-LL-2,6-diaminoheptanedioate <=> L-glutamate(1-) + N-Succinyl-2-L-amino-6-oxoheptanedioate | cytosol | 2.6.1.17 | 398513.5.peg.1497 or 398513.5.peg.582 | -
THDPS: tetrahydrodipicolinate succinylase | Water + Succinyl-CoA + 2,3,4,5-Tetrahydrodipicolinate => Coenzyme A + N-Succinyl-2-L-amino-6-oxoheptanedioate | cytosol | 2.3.1.117 | 398513.5.peg.1155 | -
DAPE: diaminopimelate epimerase | LL-2,6-Diaminoheptanedioate <=> meso-2,6-Diaminoheptanedioate | cytosol | 5.1.1.7 | 398513.5.peg.1129 | -
DAPDC: diaminopimelate decarboxylase | meso-2,6-Diaminoheptanedioate + proton => carbon dioxide + L-lysinium(1+) | cytosol | 4.1.1.20 | 398513.5.peg.910 | -
DHDPS: dihydrodipicolinate synthase | L-Aspartate 4-semialdehyde + pyruvate => 2,3-Dihydrodipicolinate + 2 Water + proton | cytosol | - | 398513.5.peg.1098 | -
DHDPRy: dihydrodipicolinate reductase (NADPH) | 2,3-Dihydrodipicolinate + proton + Nicotinamide adenine dinucleotide phosphate - reduced => Nicotinamide adenine dinucleotide phosphate + 2,3,4,5-Tetrahydrodipicolinate | cytosol | 1.3.1.26 | 398513.5.peg.1097 | -
L2A6ODs: L-2-Amino-6-oxopimelate conversion to 2,3,4,5-Tetrahydrodipicolinate (spontaneous) | L-2-Amino-6-oxopimelate => Water + proton + 2,3,4,5-Tetrahydrodipicolinate | cytosol | - | - | -
SDPDS: succinyl-diaminopimelate desuccinylase | Water + N-Succinyl-LL-2,6-diaminoheptanedioate => LL-2,6-Diaminoheptanedioate + Succinate | cytosol | 3.5.1.18 | 398513.5.peg.920 | -

Genes: 398513.5.peg.663, 398513.5.peg.910, 398513.5.peg.1129, 398513.5.peg.1097, 398513.5.peg.1098, 398513.5.peg.920, 398513.5.peg.1497, 398513.5.peg.582, 398513.5.peg.1155